A KEGG organism pathway
Organism: Brevundimonas sp. MF30-B (Prokaryotes > Bacteria > Alphaproteobacteria > Brevundimonas)
Genes are placed on KEGG's reference pathway by orthology. The organism may not use every step.
Only part of this genome's gene assignments is listed here.

[Reaction sequence 1]
Step 1: L-Glutamate => gamma-L-Glutamyl-L-cysteine. ATP + L-Glutamate + L-Cysteine <=> ADP + Orthophosphate + gamma-L-Glutamyl-L-cysteine (R00894, EC 6.3.2.2). Catalysed by glutamate---cysteine ligase: E4M01_06545.
Step 2: gamma-L-Glutamyl-L-cysteine => Glutathione. ATP + gamma-L-Glutamyl-L-cysteine + Glycine <=> ADP + Orthophosphate + Glutathione (R00497, EC 6.3.2.3). Catalysed by glutathione synthase: gshB (E4M01_03155).

[Further reactions]
  NADPH + Glutathione disulfide => NADP+ + Glutathione. 2 Glutathione + NADP+ <=> Glutathione disulfide + NADPH + H+ (R00115, EC 1.8.1.7). Catalysed by glutathione reductase (NADPH): gor (E4M01_11605).
  Glutathione => Cys-Gly + L-Glutamate. Glutathione + H2O <=> Cys-Gly + L-Glutamate (R00494, EC 3.4.19.13). Catalysed by gamma-glutamyltranspeptidase / glutathione hydrolase: E4M01_05035, E4M01_10515.
  Cys-Gly => Glycine + L-Cysteine. Cys-Gly + H2O <=> L-Cysteine + Glycine (R00899, EC 3.4.11.1). Catalysed by leucyl aminopeptidase: E4M01_03180, E4M01_08590, E4M01_13695.
  Glutathione + L-Amino acid => (5-L-Glutamyl)-L-amino acid + Cys-Gly. Glutathione + L-Amino acid <=> Cys-Gly + (5-L-Glutamyl)-L-amino acid (R01262, EC 2.3.2.2). Catalysed by gamma-glutamyltranspeptidase / glutathione hydrolase: E4M01_05035, E4M01_10515.
  RX + Glutathione => R-S-Glutathione. RX + Glutathione <=> Halide + R-S-Glutathione (R03522, EC 2.5.1.18). Catalysed by glutathione S-transferase: E4M01_00850, E4M01_01580, E4M01_04055, E4M01_07485, E4M01_11490.
  R-S-Glutathione => R-S-Cysteinylglycine + L-Glutamate. R-S-Glutathione + H2O <=> R-S-Cysteinylglycine + L-Glutamate (R03916, EC 2.3.2.2). Catalysed by gamma-glutamyltranspeptidase / glutathione hydrolase: E4M01_05035, E4M01_10515.
  R-S-Cysteinylglycine => S-Substituted L-cysteine + Glycine. R-S-Cysteinylglycine + H2O <=> S-Substituted L-cysteine + Glycine (R04951, EC 3.4.11.1). Catalysed by leucyl aminopeptidase: E4M01_03180, E4M01_08590, E4M01_13695.
  Glutathione => Glutathione disulfide. 2 Glutathione + ROOH <=> Glutathione disulfide + H2O + ROH (R12578, EC 1.11.1.27). Catalysed by glutaredoxin/glutathione-dependent peroxiredoxin: E4M01_12620.
  NADP+ => NADPH. Isocitrate + NADP+ <=> 2-Oxoglutarate + CO2 + NADPH + H+ (R00267, EC 1.1.1.42). Catalysed by isocitrate dehydrogenase: E4M01_02830.
  NADP+ => NADPH. beta-D-Glucose 6-phosphate + NADP+ <=> D-Glucono-1,5-lactone 6-phosphate + NADPH + H+ (R02736, EC 1.1.1.363, 1.1.1.49). Catalysed by glucose-6-phosphate 1-dehydrogenase: zwf (E4M01_00880).
  L-Ornithine => Putrescine. L-Ornithine <=> Putrescine + CO2 (R00670, EC 4.1.1.17). Catalysed by ornithine decarboxylase: E4M01_04355.

The pathway described above: Glutathione metabolism - Brevundimonas sp. MF30-B
KEGG pathway brf00480
Class: Metabolism > Metabolism of other amino acids

[Modules complete in this genome]
  Glutathione biosynthesis, glutamate => glutathione (M00118)
